One subsystem of Tepidimicrobiaceae_MAG_01_testmultiplegenomes (TheMEMOLab/SalmonMicrobialGenomeAtlas_SMGA), a genome-scale metabolic model of an organism or community that the file does not name: 16 reactions and 1 gene.

1. Hydroxybenzoate octaprenyltransferase, EC 2.5.1.39
   4-hydroxybenzoate + all-trans-Octaprenyl diphosphate => 3-Octaprenyl-4-hydroxybenzoate + Diphosphate  (cytosol)

2. Octaprenyl-hydroxybenzoate decarboxylase, EC 4.1.1.98
   3-Octaprenyl-4-hydroxybenzoate + H+ => 2-Octaprenylphenol + CO2  (cytosol)

3. R04987
   2-Octaprenylphenol + H+ + NADPH + O2 => 2-Octaprenyl-6-hydroxyphenol + H2O + NADP+  (cytosol)
   Genes: Tepidimicrobiaceae_MAG_01__testmultiplegenomes.RAST.CDS.1635

4. 2-octaprenyl-6-hydroxyphenol methylase, EC 2.1.1.222
   2-Octaprenyl-6-hydroxyphenol + S-Adenosyl-L-methionine => 2-Octaprenyl-6-methoxyphenol + S-Adenosyl-L-homocysteine + H+  (cytosol)

5. 2-octaprenyl-6-methoxyphenol hydroxylase (anaerobic)
   2-Octaprenyl-6-methoxyphenol + 2 ATP + 3 H2O + NAD+ => 2-Octaprenyl-6-methoxy-1,4-benzoquinol + 2 ADP + 3 H+ + NADH + 2 phosphate  (cytosol)

6. 2-Octaprenyl-6-methoxy-benzoquinol methylase, EC 2.1.1.201
   2-Octaprenyl-6-methoxy-1,4-benzoquinol + S-Adenosyl-L-methionine => 2-Octaprenyl-3-methyl-6-methoxy- 1,4-benzoquinol + S-Adenosyl-L-homocysteine + H+  (cytosol)

7. 2-Octaprenyl-3-methyl-6-methoxy-1,4-benzoquinol hydroxylase (anaerobic)
   2-Octaprenyl-3-methyl-6-methoxy- 1,4-benzoquinol + 2 ATP + 3 H2O + NAD+ => 2-Octaprenyl-3-methyl-5-hydroxy-6-methoxy-1,4-benzoquinol + 2 ADP + 3 H+ + NADH + 2 phosphate  (cytosol)

8. 3-Dimethylubiquinonol 3-methyltransferase, EC 2.1.1.64
   2-Octaprenyl-3-methyl-5-hydroxy-6-methoxy-1,4-benzoquinol + S-Adenosyl-L-methionine => S-Adenosyl-L-homocysteine + H+ + Ubiquinol-8  (cytosol)

9. 2-Octaprenylphenol hydroxylase (anaerobic)
   2-Octaprenylphenol + 2 ATP + 3 H2O + NAD+ => 2-Octaprenyl-6-hydroxyphenol + 2 ADP + 3 H+ + NADH + 2 phosphate  (cytosol)

10. isochorismate synthase, EC 5.4.4.2
   chorismate <=> Isochorismate  (cytosol)

11. 2 succinyl 6 hydroxy 2 4 cyclohexadiene 1 carboxylate synthase
   2-Oxoglutarate + H+ + Isochorismate <=> 2-Succinyl-6-hydroxy-2,4-cyclohexadiene-1-carboxylate + CO2 + Pyruvate  (cytosol)

12. O-succinylbenzoate-CoA synthase, EC 4.2.1.113
   2-Succinyl-6-hydroxy-2,4-cyclohexadiene-1-carboxylate => H2O + o-Succinylbenzoate  (cytosol)

13. o-succinylbenzoate-CoA ligase, EC 6.2.1.26
   ATP + CoA + o-Succinylbenzoate => AMP + Diphosphate + O-Succinylbenzoyl-CoA  (cytosol)

14. naphthoate synthase, EC 4.1.3.36
   O-Succinylbenzoyl-CoA => CoA + 1,4-Dihydroxy-2-naphthoate  (cytosol)

15. 1,4-dihydroxy-2-naphthoate octaprenyltransferase, EC 2.5.1.74
   1,4-Dihydroxy-2-naphthoate + H+ + all-trans-Octaprenyl diphosphate => 2-Demethylmenaquinol 8 + CO2 + Diphosphate  (cytosol)

16. S-adenosylmethione:2-demthylmenaquinole methyltransferase (menaquinone 8), EC 2.1.1.163
   2-Demethylmenaquinol 8 + S-Adenosyl-L-methionine => S-Adenosyl-L-homocysteine + H+ + Menaquinol 8  (cytosol)

Subsystem: Ubiquinone and other terpenoid-quinone biosynthesis